Path2Models BMID000000141947: Amino sugar and nucleotide sugar metabolism
Organism: Nocardiopsis dassonvillei (strain ATCC 23218 / DSM 43111 / IMRU 509 / JCM 7437 / NCTC 10488)
35 reactions and 42 genes.
The model assigns no subsystems; reactions are grouped by the KEGG pathway of their KEGG reaction, so a group may be only a fragment of its pathway. Arrows are two-way because the pipeline did not curate directions.

reaction | equation | compartment | EC | gene rule | PMID
MNXR55998_i: UDP-glucose 4-epimerase | UDP-D-glucose(2-) <=> UDP-alpha-D-galactose | intracellular | 5.1.3.2 | Ndas_1718 or Ndas_4007 or Ndas_4356 or Ndas_4713 or Ndas_4903 or Ndas_5166 or Ndas_5395 | -
MNXR56013_i: UDP-glucose:alpha-D-galactose-1-phosphate uridylyltransferase | alpha-D-galactose 1-phosphate(2-) + UDP-D-glucose(2-) <=> alpha-D-glucose 1-phosphate(2-) + UDP-alpha-D-galactose | intracellular | 2.7.7.12 | Ndas_4904 | -
MNXR37123_i: UTP:alpha-D-glucose-1-phosphate uridylyltransferase | H(+) + diphosphate(3-) + UDP-D-glucose(2-) <=> H(+) + UTP (3-) + alpha-D-glucose 1-phosphate(2-) | intracellular | 2.7.7.9 | Ndas_4087 | -
MNXR5200_i: UTP:N-acetyl-alpha-D-glucosamine-1-phosphate uridylyltransferase | H(+) + diphosphate(3-) + UDP-N-acetyl-alpha-D-glucosamine(2-) <=> H(+) + UTP (3-) + N-acetyl-alpha-D-glucosamine 1-phosphate(2-) | intracellular | 2.7.7.23 | Ndas_3990 | -
MNXR2417_i: Acetyl-CoA:D-glucosamine-1-phosphate N-acetyltransferase | H(+) + CoA + N-acetyl-alpha-D-glucosamine 1-phosphate(2-) <=> acetyl-CoA(4-) + alpha-D-glucosamine 1-phosphate(1-) | intracellular | 2.3.1.157 | Ndas_3990 | -
MNXR375_i: acetyl-CoA:D-glucosamine-6-phosphate N-acetyltransferase | H(+) + CoA + N-acetyl-D-glucosamine 6-phosphate <=> acetyl-CoA(4-) + 2-ammonio-2-deoxy-D-glucopyranose 6-phosphate(1-) | intracellular | 2.3.1.4 | Ndas_3714 | -
MNXR37162_i: L-glutamine:D-fructose-6-phosphate isomerase (deaminating) | L-glutamine zwitterion + beta-D-fructofuranose 6-phosphate(2-) <=> 2-ammonio-2-deoxy-D-glucopyranose 6-phosphate(1-) + L-glutamate | intracellular | 2.6.1.16 | Ndas_3732 or Ndas_4149 or Ndas_1401 | -
MNXR542_i: N-Acetyl-D-glucosamine-6-phosphate amidohydrolase | H2O + N-acetyl-D-glucosamine 6-phosphate <=> acetate + 2-ammonio-2-deoxy-D-glucopyranose 6-phosphate(1-) | intracellular | 3.5.1.25 | Ndas_3714 | -
MNXR4183_i: D-Glucosamine 1-phosphate 1,6-phosphomutase | alpha-D-glucosamine 1-phosphate(1-) <=> 2-ammonio-2-deoxy-D-glucopyranose 6-phosphate(1-) | intracellular | 5.4.2.10, 5.4.2.2 | Ndas_5160 | -
MNXR37125_i: D-glucosamine-6-phosphate aminohydrolase (ketol isomerizing) | H2O + 2-ammonio-2-deoxy-D-glucopyranose 6-phosphate(1-) <=> NH4(+) + beta-D-fructofuranose 6-phosphate(2-) | intracellular | 3.5.99.6 | Ndas_1401 or Ndas_3732 or Ndas_4149 | -
MNXR35757_i: alpha-D-Glucose 6-phosphate ketol-isomerase | beta-D-fructofuranose 6-phosphate(2-) <=> alpha-D-glucose 6-phosphate(2-) | intracellular | 5.3.1.9 | Ndas_2589 | -
MNXR15133_i: Protein-N(pai)-phosphohistidine:sugar N(pai)-phosphotransferase | 2 H(+) + alpha-D-glucose 6-phosphate(2-) + Protein histidine <=> D-glucopyranose + Protein N(pi)-phospho-L-histidine | intracellular | 2.7.1.69 | Ndas_3730 | -
MNXR18215_i: Protein-N(pai)-phosphohistidine:sugar N(pai)-phosphotransferase | 2 H(+) + N-acetyl-beta-muramate 6-phosphate + Protein histidine <=> N-acetylmuramate + Protein N(pi)-phospho-L-histidine | intracellular | 2.7.1.69 | Ndas_3730 | -
MNXR15961_i: Protein-N(pai)-phosphohistidine:sugar N(pai)-phosphotransferase | 2 H(+) + N-acetyl-D-glucosamine 6-phosphate + Protein histidine <=> N-acetyl-D-glucosamine + Protein N(pi)-phospho-L-histidine | intracellular | 2.7.1.69 | Ndas_3731 or Ndas_3734 | -
MNXR5635_i: chitobiose N-acetylglucosaminohydrolase | N,N'-diacetylchitobiose + H2O <=> 2 N-acetyl-D-glucosamine | intracellular | 3.2.1.52 | Ndas_0578 or Ndas_0656 or Ndas_3729 | -
MNXR35573_i: D-Mannitol:NAD+ 2-oxidoreductase | H2O + chitin <=> N-acetyl-D-glucosamine + chitin | intracellular | 3.2.1.14 | Ndas_0360 or Ndas_0763 | -
MNXR35709_i: [1,4-(N-Acetyl-beta-D-glucosaminyl)]n glycanohydrolase | H2O + chitin <=> N-acetyl-D-glucosaminide + chitin | intracellular | 3.2.1.14 | Ndas_0360 or Ndas_0763 | -
MNXR14890_i: ATP:alpha-D-glucose 6-phosphotransferase | H(+) + alpha-D-glucose 6-phosphate(2-) + ADP <=> ATP + alpha-D-glucose | intracellular | 2.7.1.1, 2.7.1.2 | Ndas_2360 or Ndas_3129 or Ndas_5161 or Ndas_1484 | -
MNXR14977_i: Polyphosphate:D-glucose 6-phosphotransferase | an oligophosphate + alpha-D-glucose <=> an oligophosphate + alpha-D-glucose 6-phosphate(2-) | intracellular | 2.7.1.63 | Ndas_1484 or Ndas_2360 or Ndas_3129 or Ndas_5161 | -
MNXR35641_i: D-mannose-6-phosphate aldose-ketose-isomerase | beta-D-fructofuranose 6-phosphate(2-) <=> D-mannopyranose 6-phosphate(2-) | intracellular | 5.3.1.8 | Ndas_1116 or Ndas_1783 | -
MNXR4351_i: D-mannose 6-phosphate 1,6-phosphomutase | alpha-D-mannose 1-phosphate(2-) <=> D-mannopyranose 6-phosphate(2-) | intracellular | 5.4.2.8 | Ndas_1469 or Ndas_3245 or Ndas_3760 | -
MNXR55540_i: UTP:alpha-D-galactose-1-phosphate uridylyltransferase | H(+) + diphosphate(3-) + UDP-alpha-D-galactose <=> H(+) + UTP (3-) + alpha-D-galactose 1-phosphate(2-) | intracellular | 2.7.7.10 | Ndas_4904 | -
MNXR32659_i: ATP:D-galactose 1-phosphotransferase | H(+) + alpha-D-galactose 1-phosphate(2-) + ADP <=> ATP + D-galactopyranose | intracellular | 2.7.1.6 | Ndas_3958 or Ndas_4902 | -
MNXR55977_i: UDP-N-acetyl-D-glucosamine 2-epimerase | H2O + UDP-N-acetyl-alpha-D-glucosamine(2-) <=> H(+) + UDP + N-acetyl-alpha-D-mannosamine | intracellular | 3.2.1.-, 3.2.1.183, 5.1.3.14 | Ndas_3850 | -
MNXR55976_i: UDP-N-acetyl-D-glucosamine 2-epimerase | UDP-N-acetyl-alpha-D-glucosamine(2-) <=> UDP-N-acetyl-alpha-D-mannosamine | intracellular | 5.1.3.14 | Ndas_3850 | -
MNXR55980_i: Phosphoenolpyruvate:UDP-N-acetyl-D-glucosamine 1-carboxyvinyl-transferase | UDP-N-acetyl-alpha-D-glucosamine(2-) + phosphoenolpyruvate <=> UDP-N-acetyl-3-O-(1-carboxylatovinyl)-alpha-D-glucosamine + phosphate | intracellular | 2.5.1.7 | Ndas_4638 | -
MNXR56251_i: UDP-N-acetylmuramate:NADP+ oxidoreductase | H(+) + NADH(2-) + UDP-N-acetyl-3-O-(1-carboxylatovinyl)-alpha-D-glucosamine <=> UDP-N-acetyl-alpha-D-muramate + NAD(+) | intracellular | 1.1.1.158 | Ndas_5104 | -
MNXR24865_i: UDP-glucose:NAD+ 6-oxidoreductase | H2O + UDP-D-glucose(2-) + 2 NAD(+) <=> 3 H(+) + 2 NADH(2-) + UDP-alpha-D-glucuronate(3-) | intracellular | 1.1.1.22 | Ndas_3879 | -
MNXR15326_i: CDP-4-dehydro-3,6-dideoxy-D-glucose:NAD+ 3-oxydoreductase | H(+) + NADH(2-) + CDP-4-dehydro-6-deoxy-D-glucose(2-) <=> CDP-4-dehydro-3,6-dideoxy-D-glucose(2-) + H2O + NAD(+) | intracellular | 1.17.1.1 | Ndas_4697 | -
MNXR15327_i: CDP-4-dehydro-3,6-dideoxy-D-glucose:NADP+ 3-oxydoreductase | H(+) + CDP-4-dehydro-6-deoxy-D-glucose(2-) + NADPH <=> CDP-4-dehydro-3,6-dideoxy-D-glucose(2-) + H2O + NADP(+) | intracellular | 1.17.1.1 | Ndas_4697 | -
MNXR55988_i: UDP-N-acetylmuramate:NADP+ oxidoreductase | H(+) + UDP-N-acetyl-3-O-(1-carboxylatovinyl)-alpha-D-glucosamine + NADPH <=> NADP(+) + UDP-N-acetyl-alpha-D-muramate | intracellular | 1.1.1.158 | Ndas_5104 | -
MNXR393_i: N-acetylmuramate 6-phosphate hydro-lyase (N-acetyl-D-glucosamine 6-phosphate forming) | (R)-lactate + N-acetyl-D-glucosamine 6-phosphate <=> N-acetyl-beta-muramate 6-phosphate + H2O | intracellular | 4.2.1.126 | Ndas_0474 | -
MNXR3412_i: GTP:alpha-D-mannose-1-phosphate guanylyltransferase | H(+) + GTP + alpha-D-mannose 1-phosphate(2-) <=> diphosphate(3-) + GDP-alpha-D-mannose | intracellular | 2.7.7.13 | Ndas_1469 | -
MNXR55693_i: GDP:D-mannose-1-phosphate guanylyltransferase | H(+) + GDP-alpha-D-mannose + phosphate <=> H(+) + GDP(2-) + alpha-D-mannose 1-phosphate(2-) | intracellular | 2.7.7.22 | Ndas_1469 | -
MNXR14886_i: alpha-L-arabinan arabinofuranohydrolase | H2O + Arabinan <=> L-arabinopyranose + Arabinan | intracellular | 3.2.1.55 | Ndas_0755 | -